Unassigned in Escherichia coli MA6
Subsystem of AGORA2 Escherichia coli MA6, a genome-scale metabolic model of Escherichia coli MA6, version 2.01. It holds 5 reactions and 8 genes.

1. Propanoate:CoA ligase (AMP-forming) irreversible
   ATP + H+ + Propionate → Propinol adenylate + Diphosphate  (cytosol)
   Genes: BE28_RS00490 or WP_000078217.1

2. Propinol Adenylate:Coa Ligase (AMP-Forming) Ec:6.2.1.17 Ec:6.2.1.1
   Propinol adenylate + CoA ⇌ AMP + H+ + Propanoyl-CoA  (cytosol)
   Genes: BE28_RS00490 or WP_000078217.1

3. ATP:(R)-Glycerate 3-Phosphotransferase Ec:2.7.1.31
   ATP + D-glycerate → 3-Phospho-D-glycerate + ADP + H+  (cytosol)
   Genes: (WP_001301934.1 or BE28_RS20720 or WP_000706350.1) or (BE28_RS13320 or BE28_RS08820)

4. Isocitrate:NADP+ Oxidoreductase (Decarboxylating) Ec:1.1.1.42
   Isocitrate + NADP+ ⇌ oxalatosuccinate(3-) + H+ + NADPH  (cytosol)
   Genes: BE28_RS16225

5. Oxalosuccinate:NADP+ Oxidoreductase (Decarboxylating) Ec:1.1.1.42
   oxalatosuccinate(3-) + H+ → 2-Oxoglutarate + CO2  (cytosol)
   Genes: BE28_RS16225